A KEGG organism pathway
Organism: Picrophilus oshimae (Prokaryotes > Archaea > Thermoplasmatota > Picrophilus) (part 2 of 2)
The steps and any description are KEGG's general ones. This genome's genes are matched to them by orthology.

[Further reactions]
* Canthaxanthin <=> Phoenicoxanthin. Canthaxanthin + 2 Reduced ferredoxin + H+ + Oxygen <=> Phoenicoxanthin + 2 Oxidized ferredoxin + H2O (R07568, EC 1.14.15.24). Catalysed by beta-carotene 3-hydroxylase: PTO1531.
* Phoenicoxanthin <=> Astaxanthin. Phoenicoxanthin + 2 Reduced ferredoxin + H+ + Oxygen <=> Astaxanthin + 2 Oxidized ferredoxin + H2O (R07572, EC 1.14.15.24). Catalysed by beta-carotene 3-hydroxylase: PTO1531.
* Prephenate <=> Phenylpyruvate. Prephenate <=> Phenylpyruvate + H2O + CO2 (R01373, EC 4.2.1.51). Catalysed by prephenate dehydratase: PTO1013.
* Phenylpyruvate <=> L-Phenylalanine. L-Phenylalanine + 2-Oxoglutarate <=> Phenylpyruvate + L-Glutamate (R00694, EC 2.6.1.1, 2.6.1.9). Catalysed by aspartate aminotransferase: PTO1109; histidinol-phosphate aminotransferase: PTO1297.
* Fe-coproporphyrin III <=> Heme. Fe-coproporphyrin III + 2 S-Adenosyl-L-methionine <=> Heme + 2 CO2 + 2 5'-Deoxyadenosine + 2 L-Methionine (R12002, EC 1.3.98.6). Catalysed by AdoMet-dependent heme synthase: PTO1014.
* L-Arogenate <=> L-Phenylalanine. L-Arogenate <=> L-Phenylalanine + H2O + CO2 (R00691, EC 4.2.1.51). Catalysed by prephenate dehydratase: PTO1013.
* O-Acetyl-L-serine + Hydrogen sulfide <=> L-Cysteine. O-Acetyl-L-serine + Hydrogen sulfide <=> L-Cysteine + Acetate (R00897, EC 2.5.1.47). Catalysed by cysteine synthase: PTO0151, PTO0953.
* trans,trans-Farnesyl diphosphate <=> all-trans-Octaprenyl diphosphate. trans,trans-Farnesyl diphosphate + 5 Isopentenyl diphosphate <=> all-trans-Octaprenyl diphosphate + 5 Diphosphate (R09248, EC 2.5.1.90). Catalysed by octaprenyl-diphosphate synthase: PTO1199.
* Acetate <=> Acetyl-CoA. ATP + Acetate + CoA <=> AMP + Diphosphate + Acetyl-CoA (R00235, EC 6.2.1.1). Catalysed by acetyl-CoA synthetase: PTO0283, PTO0502, PTO0631.
* Propanoyl-CoA + Acetyl-CoA <=> 2-Methylacetoacetyl-CoA. Propanoyl-CoA + Acetyl-CoA <=> CoA + 2-Methylacetoacetyl-CoA (R00927, EC 2.3.1.16). Catalysed by acetyl-CoA acyltransferase: PTO1023.
* Malonyl-CoA <=> Dodecanoyl-[acyl-carrier protein]. Malonyl-CoA + Acetyl-CoA <=> Dodecanoyl-[acyl-carrier protein] (R11671). Catalysed by 3-oxoacyl-[acyl-carrier protein] reductase: PTO1324.
* L-Aspartate <=> Oxaloacetate. L-Aspartate + 2-Oxoglutarate <=> Oxaloacetate + L-Glutamate (R00355, EC 2.6.1.1). Catalysed by aspartate aminotransferase: PTO1109.
* Glycerone phosphate <=> sn-Glycerol 1-phosphate. sn-Glycerol 1-phosphate + NAD+ <=> Glycerone phosphate + NADH + H+ (R05679, EC 1.1.1.261). Catalysed by glycerol-1-phosphate dehydrogenase [NAD(P)+]: PTO0850.
* sn-Glycerol 1-phosphate <=> 3-(O-Geranylgeranyl)-sn-glycerol 1-phosphate. Geranylgeranyl diphosphate + sn-Glycerol 1-phosphate <=> Diphosphate + 3-(O-Geranylgeranyl)-sn-glycerol 1-phosphate (R04158, EC 2.5.1.41). Catalysed by phosphoglycerol geranylgeranyltransferase: PTO0183.
* 3-(O-Geranylgeranyl)-sn-glycerol 1-phosphate <=> 2,3-Bis-(O-geranylgeranyl)-sn-glycerol 1-phosphate. Geranylgeranyl diphosphate + 3-(O-Geranylgeranyl)-sn-glycerol 1-phosphate <=> Diphosphate + 2,3-Bis-(O-geranylgeranyl)-sn-glycerol 1-phosphate (R04520, EC 2.5.1.42). Catalysed by geranylgeranylglycerol-phosphate geranylgeranyltransferase: PTO0182.
* 2,3-Bis-(O-geranylgeranyl)-sn-glycerol 1-phosphate <=> CDP-2,3-bis-(O-geranylgeranyl)-sn-glycerol. CTP + 2,3-Bis-(O-geranylgeranyl)-sn-glycerol 1-phosphate <=> Diphosphate + CDP-2,3-bis-(O-geranylgeranyl)-sn-glycerol (R08966, EC 2.7.7.67). Catalysed by CDP-2,3-bis-(O-geranylgeranyl)-sn-glycerol synthase: PTO1104.
* 2,3-Bis-(O-geranylgeranyl)-sn-glycerol 1-phosphate <=> 2,3-Bis-(O-phytanyl)-sn-glycerol 1-phosphate. 2,3-Bis-(O-phytanyl)-sn-glycerol 1-phosphate + 8 NAD+ <=> 2,3-Bis-(O-geranylgeranyl)-sn-glycerol 1-phosphate + 8 NADH + 8 H+ (R10325, EC 1.3.1.101). Catalysed by digeranylgeranylglycerophospholipid reductase: PTO0568, PTO0896.
* 2,3-Bis-(O-geranylgeranyl)-sn-glycerol 1-phosphate <=> 2,3-Bis-(O-phytanyl)-sn-glycerol 1-phosphate. 2,3-Bis-(O-phytanyl)-sn-glycerol 1-phosphate + 8 NADP+ <=> 2,3-Bis-(O-geranylgeranyl)-sn-glycerol 1-phosphate + 8 NADPH + 8 H+ (R10326, EC 1.3.1.101). Catalysed by digeranylgeranylglycerophospholipid reductase: PTO0568, PTO0896.
* 2,3-Bis-(O-geranylgeranyl)-sn-glycerol 1-phosphate <=> 2,3-Bis-(O-phytanyl)-sn-glycerol 1-phosphate. 2,3-Bis-(O-phytanyl)-sn-glycerol 1-phosphate + Acceptor <=> 2,3-Bis-(O-geranylgeranyl)-sn-glycerol 1-phosphate + Reduced acceptor (R10331, EC 1.3.7.11). Catalysed by digeranylgeranylglycerophospholipid reductase: PTO0568, PTO0896.
* Glycerone phosphate <=> sn-Glycerol 1-phosphate. sn-Glycerol 1-phosphate + NADP+ <=> Glycerone phosphate + NADPH + H+ (R05680, EC 1.1.1.261). Catalysed by glycerol-1-phosphate dehydrogenase [NAD(P)+]: PTO0850.
* Pyruvate <=> Phosphoenolpyruvate. ATP + Pyruvate + H2O <=> AMP + Phosphoenolpyruvate + Orthophosphate (R00199, EC 2.7.9.2). Catalysed by pyruvate, water dikinase: PTO1519.
* Pyruvate <=> Phosphoenolpyruvate. ATP + Pyruvate <=> ADP + Phosphoenolpyruvate (R00200, EC 2.7.1.40). Catalysed by pyruvate kinase: PTO0336.
* Pyruvate <=> Acetyl-CoA. Pyruvate + CoA + NAD+ <=> Acetyl-CoA + CO2 + NADH + H+ (R00209, EC 1.2.1.104). Catalysed by pyruvate dehydrogenase E1 component subunit alpha: PTO0549; pyruvate dehydrogenase E1 component subunit beta: PTO0548; dihydrolipoyl dehydrogenase: PTO0546, PTO0887; pyruvate dehydrogenase E2 component (dihydrolipoyllysine-residue acetyltransferase): PTO0547.
* Pyruvate <=> Acetyl-CoA. 2 Reduced ferredoxin + Acetyl-CoA + CO2 + 2 H+ <=> 2 Oxidized ferredoxin + Pyruvate + CoA (R01196, EC 1.2.7.11). Catalysed by 2-oxoglutarate/2-oxoacid ferredoxin oxidoreductase subunit alpha: PTO1000, PTO1360; 2-oxoglutarate/2-oxoacid ferredoxin oxidoreductase subunit beta: PTO0999, PTO1361.
* 4-Coumarate <=> 4-Hydroxystyrene. 4-Coumarate <=> 4-Hydroxystyrene + CO2 (R02952, EC 4.1.1.102). Catalysed by flavin prenyltransferase: PTO0191.
* L-Tyrosine <=> 3-(4-Hydroxyphenyl)pyruvate. L-Tyrosine + 2-Oxoglutarate <=> 3-(4-Hydroxyphenyl)pyruvate + L-Glutamate (R00734, EC 2.6.1.1, 2.6.1.9). Catalysed by aspartate aminotransferase: PTO1109; histidinol-phosphate aminotransferase: PTO1297.
* 2-Oxoglutarate <=> Succinyl-CoA. 2 Reduced ferredoxin + Succinyl-CoA + CO2 + 2 H+ <=> 2 Oxidized ferredoxin + 2-Oxoglutarate + CoA (R01197, EC 1.2.7.11, 1.2.7.3). Catalysed by 2-oxoglutarate/2-oxoacid ferredoxin oxidoreductase subunit alpha: PTO1000, PTO1360; 2-oxoglutarate/2-oxoacid ferredoxin oxidoreductase subunit beta: PTO0999, PTO1361.
* 2-Oxoglutarate <=> Succinyl-CoA. 2-Oxoglutarate + CoA + NAD+ <=> Succinyl-CoA + CO2 + NADH + H+ (R08549, EC 1.2.1.105). Catalysed by dihydrolipoyl dehydrogenase: PTO0546, PTO0887.
* Uroporphyrinogen I <=> Coproporphyrinogen I. Uroporphyrinogen I <=> Coproporphyrinogen I + 4 CO2 (R04972, EC 4.1.1.37). Catalysed by uroporphyrinogen decarboxylase: PTO1413.
* Protoporphyrin <=> Magnesium protoporphyrin. ATP + Protoporphyrin + Magnesium cation + H2O <=> ADP + Orthophosphate + Magnesium protoporphyrin + 2 H+ (R03877, EC 6.6.1.1). Catalysed by magnesium chelatase subunit D: PTO0177; magnesium chelatase subunit I: PTO0178.
* Heme <=> Heme O. Heme + H2O + trans,trans-Farnesyl diphosphate <=> Heme O + Diphosphate (R07411, EC 2.5.1.141). Catalysed by heme o synthase: PTO0720, PTO1307.
* 3-Phospho-D-glycerate <=> 3-Phospho-D-glyceroyl phosphate. ATP + 3-Phospho-D-glycerate <=> ADP + 3-Phospho-D-glyceroyl phosphate (R01512, EC 2.7.2.3). Catalysed by phosphoglycerate kinase: PTO1514.
* 3-Phospho-D-glycerate <=> 3-Phosphonooxypyruvate. 3-Phospho-D-glycerate + NAD+ <=> 3-Phosphonooxypyruvate + NADH + H+ (R01513, EC 1.1.1.95). Catalysed by D-3-phosphoglycerate dehydrogenase / 2-oxoglutarate reductase: PTO0372.
* L-Serine <=> Pyruvate. L-Serine <=> Pyruvate + Ammonia (R00220, EC 4.3.1.19). Catalysed by threonine dehydratase: PTO0238.
* L-Serine <=> O-Phospho-L-serine. O-Phospho-L-serine + H2O <=> L-Serine + Orthophosphate (R00582, EC 3.1.3.3). Catalysed by phosphoserine phosphatase: PTO1365.
* 2-(2'-Methylthio)ethylmalic acid <=> 3-(2'-Methylthio)ethylmalic acid (R08620, EC 4.2.1.170). Catalysed by 3-isopropylmalate/(R)-2-methylmalate dehydratase large subunit: PTO0912, PTO1464.
* L-Homocysteine <=> L-Methionine. 5-Methyltetrahydropteroyltri-L-glutamate + L-Homocysteine <=> Tetrahydropteroyltri-L-glutamate + L-Methionine (R04405, EC 2.1.1.14). Catalysed by 5-methyltetrahydropteroyltriglutamate--homocysteine methyltransferase: PTO0185, PTO0186.
* D-Glycerate <=> 2-Phospho-D-glycerate. D-Glycerate + ATP <=> 2-Phospho-D-glycerate + ADP (R08572, EC 2.7.1.165). Catalysed by glycerate 2-kinase: PTO1442.
* 2-Phospho-D-glycerate <=> Phosphoenolpyruvate. 2-Phospho-D-glycerate <=> Phosphoenolpyruvate + H2O (R00658, EC 4.2.1.11). Catalysed by enolase 1/2/3: PTO1234.
* 2-Phospho-D-glycerate <=> 3-Phospho-D-glycerate (R01518, EC 5.4.2.11, 5.4.2.12). Catalysed by 2,3-bisphosphoglycerate-dependent phosphoglycerate mutase: PTO1423, PTO1446; 2,3-bisphosphoglycerate-independent phosphoglycerate mutase: PTO1271.
* Ammonia <=> Carbamoyl phosphate. ATP + Ammonia + HCO3- <=> ADP + Carbamoyl phosphate + H2O (R00150, EC 2.7.2.2). Catalysed by carbamate kinase: PTO0590.
* Ammonia <=> L-Glutamine. L-Glutamine + H2O <=> L-Glutamate + Ammonia (R00256, EC 3.5.1.2, 6.3.5.5). Catalysed by carbamoyl-phosphate synthase large subunit: PTO0899; carbamoyl-phosphate synthase small subunit: PTO0900; phosphoribosylformylglycinamidine synthase subunit PurQ / glutaminase: PTO0808.
* L-Proline <=> (S)-1-Pyrroline-5-carboxylate. L-Proline + NAD+ <=> (S)-1-Pyrroline-5-carboxylate + NADH + H+ (R01248, EC 1.5.1.2). Catalysed by pyrroline-5-carboxylate reductase: PTO1416.
* L-Proline <=> (S)-1-Pyrroline-5-carboxylate. L-Proline + NADP+ <=> (S)-1-Pyrroline-5-carboxylate + NADPH + H+ (R01251, EC 1.5.1.2). Catalysed by pyrroline-5-carboxylate reductase: PTO1416.
* ATP + Glycerol <=> ADP + sn-Glycerol 3-phosphate (R00847, EC 2.7.1.30). Catalysed by glycerol kinase: PTO1484.
* ADP <=> ATP. ATP + H2O <=> ADP + Orthophosphate (R00086, EC 3.6.1.15). Catalysed by nucleoside-triphosphatase: PTO0219.
* ADP <=> ATP. ATP + NDP <=> ADP + Nucleoside triphosphate (R00331, EC 2.7.4.6). Catalysed by nucleoside-diphosphate kinase: PTO1283.
* S-Adenosylmethioninamine + Putrescine <=> Spermidine. S-Adenosylmethioninamine + Putrescine <=> 5'-Methylthioadenosine + Spermidine (R01920, EC 2.5.1.16). Catalysed by spermidine synthase: PTO0613.
* sn-Glycerol 3-phosphate <=> Glycerone phosphate. sn-Glycerol 3-phosphate + FAD <=> Glycerone phosphate + FADH2 (R00848, EC 1.1.5.3). Catalysed by glycerol-3-phosphate dehydrogenase: PTO1486.
* D-Ribulose 5-phosphate <=> D-Xylulose 5-phosphate (R01529, EC 5.1.3.1). Catalysed by ribulose-phosphate 3-epimerase: PTO0845.
* D-Fructose 1,6-bisphosphate <=> Glycerone phosphate + D-Glyceraldehyde 3-phosphate (R01068, EC 4.1.2.13). Catalysed by fructose 1,6-bisphosphate aldolase/phosphatase: PTO0807.
* D-Glyceraldehyde 3-phosphate <=> Glycerone phosphate (R01015, EC 5.3.1.1). Catalysed by triosephosphate isomerase (TIM): PTO0348.
* D-Glyceraldehyde 3-phosphate <=> 3-Phospho-D-glyceroyl phosphate. D-Glyceraldehyde 3-phosphate + Orthophosphate + NAD+ <=> 3-Phospho-D-glyceroyl phosphate + NADH + H+ (R01061, EC 1.2.1.59). Catalysed by glyceraldehyde-3-phosphate dehydrogenase (NAD(P)+) (phosphorylating): PTO0742.
* D-Glyceraldehyde 3-phosphate <=> 3-Phospho-D-glyceroyl phosphate. D-Glyceraldehyde 3-phosphate + Orthophosphate + NADP+ <=> 3-Phospho-D-glyceroyl phosphate + NADPH + H+ (R01063, EC 1.2.1.59). Catalysed by glyceraldehyde-3-phosphate dehydrogenase (NAD(P)+) (phosphorylating): PTO0742.
* D-Glyceraldehyde 3-phosphate + D-Fructose 6-phosphate <=> D-Erythrose 4-phosphate + D-Xylulose 5-phosphate. D-Fructose 6-phosphate + D-Glyceraldehyde 3-phosphate <=> D-Erythrose 4-phosphate + D-Xylulose 5-phosphate (R01067, EC 2.2.1.1). Catalysed by transketolase: PTO0690, PTO0691.
* D-Glyceraldehyde 3-phosphate + Sedoheptulose 7-phosphate <=> D-Xylulose 5-phosphate + D-Ribose 5-phosphate. Sedoheptulose 7-phosphate + D-Glyceraldehyde 3-phosphate <=> D-Ribose 5-phosphate + D-Xylulose 5-phosphate (R01641, EC 2.2.1.1). Catalysed by transketolase: PTO0690, PTO0691.
* D-Ribose 5-phosphate <=> 5-Phospho-alpha-D-ribose 1-diphosphate. ATP + D-Ribose 5-phosphate <=> AMP + 5-Phospho-alpha-D-ribose 1-diphosphate (R01049, EC 2.7.6.1). Catalysed by ribose-phosphate pyrophosphokinase: PTO0906.
* D-Ribose 5-phosphate <=> D-Ribulose 5-phosphate (R01056, EC 5.3.1.6). Catalysed by ribose 5-phosphate isomerase A: PTO0565.
* D-Glyceraldehyde 3-phosphate + Sedoheptulose 7-phosphate <=> D-Erythrose 4-phosphate + D-Fructose 6-phosphate. Sedoheptulose 7-phosphate + D-Glyceraldehyde 3-phosphate <=> D-Erythrose 4-phosphate + D-Fructose 6-phosphate (R08575, EC 2.2.1.2). Catalysed by transaldolase: PTO0689.
* D-Fructose 6-phosphate <=> D-Fructose 1,6-bisphosphate. D-Fructose 1,6-bisphosphate + H2O <=> D-Fructose 6-phosphate + Orthophosphate (R00762, EC 3.1.3.11). Catalysed by fructose 1,6-bisphosphate aldolase/phosphatase: PTO0807.
* L-2-Aminoadipate <=> 2-Oxoadipate. L-2-Aminoadipate + 2-Oxoglutarate <=> 2-Oxoadipate + L-Glutamate (R01939, EC 2.6.1.39). Catalysed by 2-aminoadipate transaminase: PTO0509.
* 2-Oxoadipate <=> Glutaryl-CoA. 2-Oxoadipate + CoA + NAD+ <=> Glutaryl-CoA + CO2 + NADH + H+ (R01933, EC 1.2.1.-). Catalysed by dihydrolipoyl dehydrogenase: PTO0546, PTO0887.
* Indole <=> L-Tryptophan. L-Serine + Indole <=> L-Tryptophan + H2O (R00674, EC 4.2.1.20). Catalysed by tryptophan synthase alpha chain: PTO0345; tryptophan synthase beta chain: PTO0141; tryptophan synthase beta chain: PTO0346.
* S-Adenosyl-L-methionine <=> S-Adenosylmethioninamine. S-Adenosyl-L-methionine + H+ <=> S-Adenosylmethioninamine + CO2 (R00178, EC 4.1.1.50). Catalysed by S-adenosylmethionine decarboxylase: PTO1286.
* L-Arginine <=> L-Citrulline. L-Arginine + H2O <=> L-Citrulline + Ammonia (R00552, EC 3.5.3.6). Catalysed by arginine deiminase: PTO1363.
* L-Arginine <=> Agmatine. L-Arginine <=> Agmatine + CO2 (R00566, EC 4.1.1.19). Catalysed by arginine decarboxylase: PTO1192.
* Isocitrate <=> Oxalosuccinate. Isocitrate + NADP+ <=> Oxalosuccinate + NADPH + H+ (R01899, EC 1.1.1.42). Catalysed by isocitrate dehydrogenase: PTO0168, PTO0426.
* Oxalosuccinate <=> 2-Oxoglutarate. Oxalosuccinate <=> 2-Oxoglutarate + CO2 (R00268, EC 1.1.1.42). Catalysed by isocitrate dehydrogenase: PTO0168, PTO0426.
* (S)-Malate <=> Fumarate. (S)-Malate <=> Fumarate + H2O (R01082, EC 4.2.1.2). Catalysed by fumarate hydratase, class II: PTO0427.
* D-Glucose 1-phosphate <=> alpha-D-Glucose 6-phosphate (R00959, EC 5.4.2.2). Catalysed by phosphomannomutase / phosphoglucomutase: PTO1166.
* alpha-D-Glucose 6-phosphate <=> beta-D-Glucose 6-phosphate (R02739, EC 5.3.1.9). Catalysed by glucose/mannose-6-phosphate isomerase: PTO1226.
* alpha-D-Glucose 6-phosphate <=> beta-D-Fructose 6-phosphate (R02740, EC 5.3.1.9). Catalysed by glucose/mannose-6-phosphate isomerase: PTO1226.
* alpha-D-Glucose 6-phosphate <=> D-Fructose 6-phosphate (R13199, EC 5.3.1.9). Catalysed by glucose/mannose-6-phosphate isomerase: PTO1226.
* D-Glucose 1-phosphate <=> D-Glucose 6-phosphate (R08639, EC 5.4.2.2). Catalysed by phosphomannomutase / phosphoglucomutase: PTO1166.
* D-Glucose 6-phosphate <=> D-Glucose. ATP + D-Glucose <=> ADP + D-Glucose 6-phosphate (R00299, EC 2.7.1.2). Catalysed by glucokinase: PTO1216.
* D-Glucose <=> D-Glucono-1,5-lactone. D-Glucose + NADP+ <=> D-Glucono-1,5-lactone + NADPH + H+ (R07147, EC 1.1.1.359, 1.1.1.360). Catalysed by glucose/galactose 1-dehydrogenase (NADP+): PTO1070; aldose 1-dehydrogenase [NAD(P)+]: PTO0639.
* D-Glucose 6-phosphate <=> D-Fructose 6-phosphate (R00771, EC 5.3.1.9). Catalysed by glucose/mannose-6-phosphate isomerase: PTO1226.
* Starch <=> Maltose + Dextrin. Starch <=> Dextrin + Maltose (R02112, EC 3.2.1.1). Catalysed by maltose alpha-D-glucosyltransferase / alpha-amylase: PTO0069; alpha-amylase: PTO1240.
* Maltodextrin <=> Maltose. Maltodextrin + H2O <=> Maltose (R11262, EC 3.2.1.1). Catalysed by maltose alpha-D-glucosyltransferase / alpha-amylase: PTO0069; alpha-amylase: PTO1240.
* alpha,alpha-Trehalose <=> D-Glucose. alpha,alpha-Trehalose + H2O <=> 2 D-Glucose (R00010, EC 3.2.1.28). Catalysed by alpha,alpha-trehalase: PTO0598.
* O-Succinyl-L-homoserine <=> Succinate + L-Cystathionine. O-Succinyl-L-homoserine + L-Cysteine <=> L-Cystathionine + Succinate (R03260, EC 2.5.1.48). Catalysed by cystathionine gamma-synthase: PTO0477, PTO1102.
* Succinate <=> Succinyl-CoA. ATP + Succinate + CoA <=> ADP + Orthophosphate + Succinyl-CoA (R00405, EC 6.2.1.5). Catalysed by succinyl-CoA synthetase alpha subunit: PTO1002; succinyl-CoA synthetase beta subunit: PTO1003.
* Succinate <=> Fumarate. Quinone + Succinate <=> Hydroquinone + Fumarate (R02164, EC 1.3.5.1). Catalysed by succinate dehydrogenase flavoprotein subunit: PTO0995; succinate dehydrogenase iron-sulfur subunit: PTO0996; succinate dehydrogenase cytochrome b subunit: PTO0997; succinate dehydrogenase subunit D: PTO0998.
* L-Threonine <=> 2-Oxobutanoate. L-Threonine <=> 2-Oxobutanoate + Ammonia (R00996, EC 4.3.1.19). Catalysed by threonine dehydratase: PTO0238.
* Links Echinenone and 3'-Hydroxyechinenone. Echinenone + 2 Reduced ferredoxin + H+ + Oxygen <=> 3'-Hydroxyechinenone + 2 Oxidized ferredoxin + H2O (R07561, EC 1.14.15.24). Catalysed by beta-carotene 3-hydroxylase: PTO1531.
* Links 3'-Hydroxyechinenone and Adonixanthin. 3'-Hydroxyechinenone + 2 Reduced ferredoxin + H+ + Oxygen <=> Adonixanthin + 2 Oxidized ferredoxin + H2O (R07569, EC 1.14.15.24). Catalysed by beta-carotene 3-hydroxylase: PTO1531.
* Echinenone <=> 3-Hydroxyechinenone. Echinenone + 2 Reduced ferredoxin + H+ + Oxygen <=> 3-Hydroxyechinenone + 2 Oxidized ferredoxin + H2O (R07562, EC 1.14.15.24). Catalysed by beta-carotene 3-hydroxylase: PTO1531.
* 3-Hydroxyechinenone <=> Adonixanthin. 3-Hydroxyechinenone + 2 Reduced ferredoxin + H+ + Oxygen <=> Adonixanthin + 2 Oxidized ferredoxin + H2O (R07570, EC 1.14.15.24). Catalysed by beta-carotene 3-hydroxylase: PTO1531.
* Penicillin <=> 6-Aminopenicillanate. Penicillin + H2O <=> Carboxylate + 6-Aminopenicillanate (R02170, EC 3.5.1.11). Catalysed by penicillin G amidase: PTO1511.
* Fe-coproporphyrin III <=> Coproporphyrin III. Fe-coproporphyrin III + 2 H+ <=> Coproporphyrin III + Fe2+ (R11329, EC 4.99.1.9). Catalysed by protoporphyrin/coproporphyrin ferrochelatase: PTO0948.
* Aminofructose 6-phosphate <=> Iminoerythrose 4-phosphate. Aminofructose 6-phosphate + D-Ribose 5-phosphate <=> Iminoerythrose 4-phosphate + Sedoheptulose 7-phosphate (R06590, EC 2.2.1.1). Catalysed by transketolase: PTO0690, PTO0691.
* AMP <=> ADP. ATP + AMP <=> 2 ADP (R00127, EC 2.7.4.3). Catalysed by adenylate kinase: PTO0664; adenylate kinase: PTO1376.
* IMP <=> 1-(5'-Phosphoribosyl)-5-formamido-4-imidazolecarboxamide. IMP + H2O <=> 1-(5'-Phosphoribosyl)-5-formamido-4-imidazolecarboxamide (R01127, EC 3.5.4.10). Catalysed by phosphoribosylaminoimidazolecarboxamide formyltransferase / IMP cyclohydrolase: PTO0745.
* IMP <=> Xanthosine 5'-phosphate. IMP + NAD+ + H2O <=> Xanthosine 5'-phosphate + NADH + H+ (R01130, EC 1.1.1.205). Catalysed by IMP dehydrogenase: PTO0470.
* Xanthosine 5'-phosphate <=> Xanthine. Xanthosine 5'-phosphate + Diphosphate <=> Xanthine + 5-Phospho-alpha-D-ribose 1-diphosphate (R02142, EC 2.4.2.22). Catalysed by xanthine phosphoribosyltransferase: PTO0589.
* Xanthosine 5'-phosphate <=> Xanthosine. Xanthosine 5'-phosphate + H2O <=> Xanthosine + Orthophosphate (R02719, EC 3.1.3.5). Catalysed by 5'/3'-nucleotidase: PTO1456.
* L-Asparagine <=> L-Aspartate. L-Asparagine + H2O <=> L-Aspartate + Ammonia (R00485, EC 3.5.1.1). Catalysed by L-asparaginase / beta-aspartyl-peptidase: PTO0425.
* L-Asparagine <=> L-Aspartate. ATP + L-Aspartate + L-Glutamine + H2O <=> AMP + Diphosphate + L-Asparagine + L-Glutamate (R00578, EC 6.3.5.4). Catalysed by asparagine synthase (glutamine-hydrolysing): PTO1047.
* Ethanol <=> Acetaldehyde. Ethanol + NAD+ <=> Acetaldehyde + NADH + H+ (R00754, EC 1.1.1.1). Catalysed by alcohol dehydrogenase, propanol-preferring: PTO0757, PTO1249.
* 5-Phosphoribosylamine <=> 5-Phospho-alpha-D-ribose 1-diphosphate. 5-Phosphoribosylamine + Diphosphate + L-Glutamate <=> L-Glutamine + 5-Phospho-alpha-D-ribose 1-diphosphate + H2O (R01072, EC 2.4.2.14). Catalysed by amidophosphoribosyltransferase: PTO0669.
* Butanoyl-CoA <=> Crotonoyl-CoA. Butanoyl-CoA + FAD <=> FADH2 + Crotonoyl-CoA (R01175, EC 1.3.8.7). Catalysed by acyl-CoA dehydrogenase: PTO0830, PTO1024.
* alpha-D-Glucose <=> beta-D-Glucose (R01602, EC 5.1.3.3). Catalysed by aldose 1-epimerase: PTO0756.
* beta-D-Glucose <=> beta-D-Glucose 6-phosphate. ATP + beta-D-Glucose <=> ADP + beta-D-Glucose 6-phosphate (R01600, EC 2.7.1.2). Catalysed by glucokinase: PTO1216.
* alpha-D-Glucose <=> alpha-D-Glucose 6-phosphate. ATP + alpha-D-Glucose <=> ADP + alpha-D-Glucose 6-phosphate (R01786, EC 2.7.1.2). Catalysed by glucokinase: PTO1216.
* Homoisocitrate <=> 2-Oxoadipate. Homoisocitrate + NAD+ <=> 2-Oxoadipate + CO2 + NADH + H+ (R01934, EC 1.1.1.87). Catalysed by methanogen homoisocitrate dehydrogenase: PTO0910.
* (S)-2-Methylbutanoyl-CoA <=> 2-Methylbut-2-enoyl-CoA. (S)-2-Methylbutanoyl-CoA + Acceptor <=> 2-Methylbut-2-enoyl-CoA + Reduced acceptor (R03172, EC 1.3.8.7). Catalysed by acyl-CoA dehydrogenase: PTO0830, PTO1024.
* 5-Phosphoribosylamine <=> 5'-Phosphoribosylglycinamide. ATP + 5-Phosphoribosylamine + Glycine <=> ADP + Orthophosphate + 5'-Phosphoribosylglycinamide (R04144, EC 6.3.4.13). Catalysed by phosphoribosylamine---glycine ligase: PTO0950.
* 5'-Phosphoribosylglycinamide <=> 5'-Phosphoribosyl-N-formylglycinamide. 10-Formyltetrahydrofolate + 5'-Phosphoribosylglycinamide <=> Tetrahydrofolate + 5'-Phosphoribosyl-N-formylglycinamide (R04325, EC 2.1.2.2). Catalysed by phosphoribosylglycinamide formyltransferase 1: PTO0379.
* 5'-Phosphoribosyl-N-formylglycinamide <=> 2-(Formamido)-N1-(5'-phosphoribosyl)acetamidine. ATP + 5'-Phosphoribosyl-N-formylglycinamide + L-Glutamine + H2O <=> ADP + Orthophosphate + 2-(Formamido)-N1-(5'-phosphoribosyl)acetamidine + L-Glutamate (R04463, EC 6.3.5.3). Catalysed by phosphoribosylformylglycinamidine synthase subunit PurS: PTO1204; phosphoribosylformylglycinamidine synthase subunit PurQ / glutaminase: PTO0808; phosphoribosylformylglycinamidine synthase subunit PurL: PTO1205.
* 2-(Formamido)-N1-(5'-phosphoribosyl)acetamidine <=> Aminoimidazole ribotide. ATP + 2-(Formamido)-N1-(5'-phosphoribosyl)acetamidine <=> ADP + Orthophosphate + Aminoimidazole ribotide (R04208, EC 6.3.3.1). Catalysed by phosphoribosylformylglycinamidine cyclo-ligase: PTO0468.
* Aminoimidazole ribotide <=> 5-Carboxyamino-1-(5-phospho-D-ribosyl)imidazole. ATP + Aminoimidazole ribotide + HCO3- <=> ADP + Orthophosphate + 5-Carboxyamino-1-(5-phospho-D-ribosyl)imidazole (R07404, EC 6.3.4.18). Catalysed by 5-(carboxyamino)imidazole ribonucleotide synthase: PTO1475.
* 5-Carboxyamino-1-(5-phospho-D-ribosyl)imidazole <=> 1-(5-Phospho-D-ribosyl)-5-amino-4-imidazolecarboxylate (R07405, EC 5.4.99.18). Catalysed by 5-(carboxyamino)imidazole ribonucleotide mutase: PTO1474.
* 1-(5-Phospho-D-ribosyl)-5-amino-4-imidazolecarboxylate <=> 1-(5'-Phosphoribosyl)-5-amino-4-(N-succinocarboxamide)-imidazole. ATP + 1-(5-Phospho-D-ribosyl)-5-amino-4-imidazolecarboxylate + L-Aspartate <=> ADP + Orthophosphate + 1-(5'-Phosphoribosyl)-5-amino-4-(N-succinocarboxamide)-imidazole (R04591, EC 6.3.2.6). Catalysed by phosphoribosylaminoimidazole-succinocarboxamide synthase: PTO1353.
* 1-(5'-Phosphoribosyl)-5-amino-4-(N-succinocarboxamide)-imidazole <=> 1-(5'-Phosphoribosyl)-5-amino-4-imidazolecarboxamide. 1-(5'-Phosphoribosyl)-5-amino-4-(N-succinocarboxamide)-imidazole <=> Fumarate + 1-(5'-Phosphoribosyl)-5-amino-4-imidazolecarboxamide (R04559, EC 4.3.2.2). Catalysed by adenylosuccinate lyase: PTO0816.
* 1-(5'-Phosphoribosyl)-5-amino-4-imidazolecarboxamide <=> 1-(5'-Phosphoribosyl)-5-formamido-4-imidazolecarboxamide. 10-Formyltetrahydrofolate + 1-(5'-Phosphoribosyl)-5-amino-4-imidazolecarboxamide <=> Tetrahydrofolate + 1-(5'-Phosphoribosyl)-5-formamido-4-imidazolecarboxamide (R04560, EC 2.1.2.3). Catalysed by phosphoribosylaminoimidazolecarboxamide formyltransferase / IMP cyclohydrolase: PTO0745.
* Sucrose <=> D-Fructose. Sucrose + H2O <=> D-Fructose + D-Glucose (R00801, EC 3.2.1.20). Catalysed by alpha-glucosidase: PTO0092.
* UDP-glucose <=> alpha,alpha'-Trehalose 6-phosphate. UDP-glucose + alpha-D-Glucose 6-phosphate <=> UDP + alpha,alpha'-Trehalose 6-phosphate (R02737, EC 2.4.1.15). Catalysed by trehalose 6-phosphate synthase/phosphatase: PTO1209.
* alpha,alpha'-Trehalose 6-phosphate <=> alpha,alpha-Trehalose. alpha,alpha'-Trehalose 6-phosphate + H2O <=> alpha,alpha-Trehalose + Orthophosphate (R02778, EC 3.1.3.12). Catalysed by trehalose 6-phosphate phosphatase: PTO1210; trehalose 6-phosphate synthase/phosphatase: PTO1209.
* Links UDP-glucose and UDP-6-sulfoquinovose. UDP-glucose + Sulfite <=> UDP-6-sulfoquinovose + H2O (R05775, EC 3.13.1.1). Catalysed by UDP-sulfoquinovose synthase: PTO1078.
* Prephytoene diphosphate <=> all-trans-Phytoene + Diphosphate (R07270, EC 2.5.1.32). Catalysed by 15-cis-phytoene synthase: PTO1535.
* Enzyme N6-(dihydrolipoyl)lysine + NAD+ <=> Enzyme N6-(lipoyl)lysine + NADH + H+ (R07618, EC 1.8.1.4). Catalysed by dihydrolipoyl dehydrogenase: PTO0546, PTO0887.

[Other genes on the map]
* PTO1471: acetylglutamate kinase [K05828; EC 2.7.2.17, 2.7.2.19]
* PTO1472: N-acetyl-gamma-glutamyl-phosphate reductase [K05829; EC 1.2.1.103, 1.2.1.106]
* PTO1470: acetylornithine aminotransferase [K05830; EC 2.6.1.118, 2.6.1.124]

Name of this pathway: Biosynthesis of secondary metabolites - Picrophilus oshimae
KEGG pathway pto01110

[Modules complete in this genome]
* Tryptophan biosynthesis, chorismate => tryptophan (M00023)
* C10-C20 isoprenoid biosynthesis, bacteria (M00364)
* C10-C20 isoprenoid biosynthesis, archaea (M00365)
* Threonine biosynthesis, aspartate => homoserine => threonine (M00018)
* Lycopene biosynthesis, geranylgeranyl-PP => lycopene (M00097)
* C5 isoprenoid biosynthesis, mevalonate pathway, archaea (M00849)
* dTDP-L-Rha biosynthesis, Glc-1P => dTDP-L-Rha (M00793)
